Cardiolipin Biosynthesis CL(8:0/8:0/8:0/18:0) (SMP0288600)

Organism: Homo sapiens
Category: Metabolite Pathway / Metabolic

Description
Cardiolipin (CL) is an important component of the inner mitochondrial membrane where it constitutes about 20% of the total lipid composition. It is essential for the optimal function of numerous enzymes that are involved in mitochondrial energy metabolism (Wikipedia). Cardiolipin biosynthesis occurs mainly in the mitochondria, but there also exists an alternative synthesis route for CDP-diacylglycerol that takes place in the endoplasmic reticulum. This second route may supplement this pathway. All membrane-localized enzymes are coloured dark green in the image. First, dihydroxyacetone phosphate (or glycerone phosphate) from glycolysis is used by the cytosolic enzyme glycerol-3-phosphate dehydrogenase [NAD(+)] to synthesize sn-glycerol 3-phosphate. Second, the mitochondrial outer membrane enzyme glycerol-3-phosphate acyltransferase esterifies an acyl-group to the sn-1 position of sn-glycerol 3-phosphate to form 1-acyl-sn-glycerol 3-phosphate (lysophosphatidic acid or LPA). Third, the enzyme 1-acyl-sn-glycerol-3-phosphate acyltransferase converts LPA into phosphatidic acid (PA or 1,2-diacyl-sn-glycerol 3-phosphate) by esterifying an acyl-group to the sn-2 position of the glycerol backbone. PA is then transferred to the inner mitochondrial membrane to continue cardiolipin synthesis. Fourth, magnesium-dependent phosphatidate cytidylyltransferase catalyzes the conversion of PA into CDP-diacylglycerol. Fifth, CDP-diacylglycerol--glycerol-3-phosphate 3-phosphatidyltransferase synthesizes phosphatidylglycerophosphate (PGP). Sixth, phosphatidylglycerophosphatase and protein-tyrosine phosphatase dephosphorylates PGP to form phosphatidylglycerol (PG). Last, cardiolipin synthase catalyzes the synthesis of cardiolipin by transferring a phosphatidyl group from a second CDP-diacylglycerol to PG. It requires a divalent metal cation cofactor.

Reactions among these elements
1. Dihydroxyacetone phosphate + NADH => Glycerol 3-phosphate + NAD; catalysed by Glycerol-3-phosphate dehydrogenase [NAD(+)], cytoplasmic (GPD1)
2. Octanoyl-CoA + Glycerol 3-phosphate => Coenzyme A + LysoPA(8:0/0:0); catalysed by Glycerol-3-phosphate acyltransferase (GPAM)
3. LysoPA(8:0/0:0) + Octanoyl-CoA => Coenzyme A + PA(8:0/8:0); catalysed by 1-Acyl-sn-glycerol-3-phosphate acyltransferase epsilon

Proteins
Glycerol-3-phosphate dehydrogenase [NAD(+)], cytoplasmic (GPD1, P21695); 1-Acyl-sn-glycerol-3-phosphate acyltransferase epsilon (AGPAT5, Q9NUQ2); Phosphatidate cytidylyltransferase 2 (CDS2, O95674); CDP-diacylglycerol--glycerol-3-phosphate 3-phosphatidyltransferase, mitochondrial (PGS1, Q32NB8); Phosphatidylglycerophosphatase and protein-tyrosine phosphatase 1 (PTPMT1, Q8WUK0); Cardiolipin synthase (CRLS1, Q9UJA2); Glycerol-3-phosphate acyltransferase

Genes in the diagram
GPAM

Metabolites
Coenzyme A; Cytidine monophosphate; Cytidine triphosphate; Dihydroxyacetone phosphate; Glycerol 3-phosphate; Hydrogen Ion; LysoPA(8:0/0:0); NAD; NADH; Octanoyl-CoA; PA(8:0/8:0); PG(16:0/16:0); Phosphate; Pyrophosphate; Water

References
PMID 16678169, PMID 21173190, PMID 22409430, PMID 18238778, PMID 16460752, PMID 24549054, PMID 7772607, PMID 14702039, PMID 17974005